One subsystem of F_prausnitzii_A2165 (cumbof/muODE), a genome-scale metabolic model of an organism or community that the file does not name: 13 reactions and 6 genes.

reaction | equation | compartment | EC | gene rule | PMID
Acetyl-CoA carbon-dioxide ligase | Acetyl-CoA + carboxybiotin => Malonyl-CoA + BIOT | cytosol | 2.1.3.15 | CP022479_1_2158 and CP022479_1_2159 | -
Malonyl-CoA:[acyl-carrier-protein] S-malonyltransferase | Malonyl-CoA + ACP => CoA + Malonyl-acyl-carrierprotein- | cytosol | 2.3.1.85, 2.3.1.86 | CP022479_1_2350 | -
Octanoyl-[acyl-carrier protein]:malonyl-[acyl-carrier-protein] C-acyltransferase (decarboxylating) | H+ + Octanoyl-ACP + Malonyl-acyl-carrierprotein- => CO2 + 3-oxodecanoyl-acp + ACP | cytosol | 2.3.1.179, 2.3.1.41 | CP022479_1_2160 or CP022479_1_2165 or CP022479_1_2350 | -
acetyl-CoA:[acyl-carrier-protein] S-acetyltransferase | Acetyl-CoA + ACP <=> CoA + Acetyl-ACP | cytosol | 2.3.1.85, 2.3.1.86 | CP022479_1_2160 or CP022479_1_2350 | -
Acyl-[acyl-carrier-protein]:malonyl-[acyl-carrier-protein] C-acyltransferase (decarboxylating) | H+ + Malonyl-acyl-carrierprotein- + Acetyl-ACP => CO2 + Acetoacetyl-ACP + ACP | cytosol | 2.3.1.179, 2.3.1.41 | CP022479_1_2160 or CP022479_1_2165 or CP022479_1_2350 | -
Tetradecanoyl-[acyl-carrier protein]:malonyl-[acyl-carrier-protein] C-acyltransferase (decarboxylating) | H+ + Myristoyl-ACP + Malonyl-acyl-carrierprotein- => CO2 + 3-oxohexadecanoyl-acp + ACP | cytosol | 2.3.1.179, 2.3.1.41 | CP022479_1_2160 or CP022479_1_2165 or CP022479_1_2350 | -
dodecanoyl-[acyl-carrier-protein]:malonyl-[acyl-carrier-protein] C-acyltransferase (decarboxylating) | H+ + Dodecanoyl-ACP + Malonyl-acyl-carrierprotein- => CO2 + 3-oxotetradecanoyl-acp + ACP | cytosol | 2.3.1.179, 2.3.1.41 | CP022479_1_2160 or CP022479_1_2165 or CP022479_1_2350 | -
butyryl-[acyl-carrier protein]:malonyl-[acyl-carrier-protein] C-acyltransferase (decarboxylating) | H+ + Butyryl-ACP + Malonyl-acyl-carrierprotein- => CO2 + 3-Oxohexanoyl-[acp] + ACP | cytosol | 2.3.1.179, 2.3.1.41 | CP022479_1_2160 or CP022479_1_2165 or CP022479_1_2350 | -
Decanoyl-[acyl-carrier protein]:malonyl-[acyl-carrier-protein] C-acyltransferase (decarboxylating) | H+ + Decanoyl-ACP + Malonyl-acyl-carrierprotein- => CO2 + 3-oxododecanoyl-acp + ACP | cytosol | 2.3.1.179, 2.3.1.41 | CP022479_1_2160 or CP022479_1_2165 or CP022479_1_2350 | -
hexanoyl-[acyl-carrier protein]:malonyl-[acyl-carrier-protein] C-acyltransferase (decarboxylating) | H+ + Hexanoyl-ACP + Malonyl-acyl-carrierprotein- => CO2 + 3-oxooctanoyl-acp + ACP | cytosol | 2.3.1.179, 2.3.1.41 | CP022479_1_2160 or CP022479_1_2165 or CP022479_1_2350 | -
beta-ketoacyl-ACP synthase (2) | H+ + Acetyl-CoA + Malonyl-acyl-carrierprotein- => CO2 + CoA + Acetoacetyl-ACP | cytosol | 2.3.1.180 | CP022479_1_2160 | -
Acetyl-CoA:carbon-dioxide ligase (ADP-forming) | Acetyl-CoA + Carboxybiotin-carboxyl-carrier protein => Malonyl-CoA + Holo-[carboxylase] | cytosol | 2.1.3.15 | CP022479_1_2158 and CP022479_1_2159 | -
dTDP-4-amino-4,6-dideoxy-D-glucose acetyltransferase | Acetyl-CoA + dTDP-4-amino-4,6-dideoxy-D-galactose => H+ + CoA + dTDP-4-acetamido-4,6-dideoxy-D-galactose | cytosol | 4.6.1.12 | CP022479_1_765 | -

Genes: CP022479_1_2158, CP022479_1_2159, CP022479_1_2160, CP022479_1_2165, CP022479_1_2350, CP022479_1_765

Subsystem: fatty acid biosynthesis initiation I